stearate biosynthesis II (bacteria and plants) in an organism or community that the file does not name
Subsystem of output_orthofinder_from_HS (PaulineGHG/aucomana), a genome-scale metabolic model of an organism or community that the file does not name. It holds 4 reactions and 6 genes.

1. long-chain-fatty-acid--CoA ligase
   stearate + coenzyme A + ATP -> stearoyl-CoA + AMP + diphosphate  (cytosol)
   Genes: LF82_0615

2. 3-oxo-stearoyl-[acyl-carrier protein] synthase
   a palmitoyl-[acp] + a malonyl-[acp] + H+ -> a 3-oxooctadecanoyl-[acp] + CO2 + a soluble [acyl-carrier protein]  (cytosol)
   Genes: (LF82_0607) or (LF82_0605) or (LF82_0609)

3. 3-oxo-stearoyl-[acyl-carrier protein] reductase
   a 3-oxooctadecanoyl-[acp] + NADPH + H+ -> a (3R)-3-hydroxyoctadecanoyl-[acp] + NADP+  (cytosol)
   Genes: LF82_0608

4. trans-octadec-2-enoyl-[acyl-carrier-protein] reductase
   a (2E)-octadec-2-enoyl-[acp] + NADH + H+ -> a stearoyl-[acp] + NAD+  (cytosol)
   Genes: LF82_0610

Genes: LF82_0615, LF82_0607, LF82_0605, LF82_0609, LF82_0608, LF82_0610